Fatty acid oxidation in Salmonella enterica subsp enterica serovar Agona str 34 H 09
Subsystem of AGORA2 Salmonella enterica subsp enterica serovar Agona str 34 H 09, a genome-scale metabolic model of Salmonella enterica subsp enterica serovar Agona str 34 H 09, version 2.01. It holds 21 reactions and 19 genes.

1. acetyl-CoA C-acyltransferase (butanoyl-CoA) (r), EC 2.3.1.16
   Acetyl-CoA + Butanoyl-CoA ⇌ 3-Oxohexanoyl-CoA + Coenzyme A  (cytosol)
   Genes: (SA34_RS23805 or SA34_RS07860 or WP_000438781.1 or WP_001248128.1) or (WP_000665980.1 or SA34_RS07860 or SA34_RS11040 or SA34_RS23805)

2. acetyl-CoA C-acyltransferase (hexanoyl-CoA) (r), EC 2.3.1.16
   Acetyl-CoA + Hexanoyl-CoA (n-C6:0CoA) ⇌ 3-Oxooctanoyl-CoA + Coenzyme A  (cytosol)
   Genes: SA34_RS23805 or SA34_RS07860 or WP_001248128.1 or WP_000438781.1

3. acetyl-CoA C-acyltransferase (octanoyl-CoA) (r), EC 2.3.1.16
   Acetyl-CoA + Octanoyl-CoA (n-C8:0CoA) ⇌ 3-Oxodecanoyl-CoA + Coenzyme A  (cytosol)
   Genes: SA34_RS23805 or WP_000438781.1 or WP_001248128.1 or SA34_RS07860

4. acetyl-CoA C-acyltransferase (decanoyl-CoA) (r), EC 2.3.1.16
   Acetyl-CoA + Decanoyl-CoA (n-C10:0CoA) ⇌ 3-Oxododecanoyl-CoA + Coenzyme A  (cytosol)
   Genes: WP_000438781.1 or WP_001248128.1 or SA34_RS07860 or SA34_RS23805

5. acetyl-CoA C-acyltransferase (dodecanoyl-CoA) (r), EC 2.3.1.16
   Acetyl-CoA + Dodecanoyl-CoA (n-C12:0CoA) ⇌ 3-Oxotetradecanoyl-CoA + Coenzyme A  (cytosol)
   Genes: SA34_RS23805 or WP_000438781.1 or WP_001248128.1 or SA34_RS07860

6. acetyl-CoA C-acyltransferase (tetradecanoyl-CoA) (r), EC 2.3.1.16
   Acetyl-CoA + Tetradecanoyl-CoA (n-C14:0CoA) ⇌ 3-oxopalmitoyl-CoA(4-) + Coenzyme A  (cytosol)
   Genes: SA34_RS23805 or WP_001248128.1 or WP_000438781.1 or SA34_RS07860

7. O-Acylcarnitine acylhydrolase
   Water + O-Acylcarnitine ⇌ R total + L-Carnitine + proton  (cytosol)
   Genes: SA34_RS23325 or WP_000815468.1

8. crotonobetainyl-CoA: carnitine CoA transferase, EC 2.8.3.21
   L-Carnitine + crotonobetainyl-CoA ⇌ L-Carnitinyl-CoA + crotonobetaine  (cytosol)
   Genes: SA34_RS11975

9. Butyrobetainyl-CoA conversion to crotonobetainyl-CoA
   gamma-butyrobetainyl-CoA + Nicotinamide adenine dinucleotide ⇌ crotonobetainyl-CoA + proton + Nicotinamide adenine dinucleotide - reduced  (cytosol)

10. Acylcoa Hydrolase, Cis, Cis-11, 14-Eicosadienoyl Coenzyme A
   cis,cis-11,14-eicosadienoyl-CoA + Water → Coenzyme A + Cis,Cis-11,14-Eicosadienoic Acid + proton  (cytosol)
   Genes: SA34_RS26480 or WP_000425488.1

11. (13Z,16Z)-Docosadi-13,16-enoyl-CoA hydrolase
   (13Z,16Z)-Docosadi-13,16-enoyl-CoA + Water ⇌ Coenzyme A + 13,16-Docosadienoic acid + 2 proton  (cytosol)
   Genes: WP_000425488.1 or SA34_RS26480

12. fatty-acyl-ACP hydrolase, EC 3.1.2.21
   Water + Octanoyl-ACP (n-C8:0ACP) → acyl carrier protein + proton + octanoate (n-C8:0)  (cytosol)
   Genes: SA34_RS26480 or WP_000425488.1

13. Acetyl Coenzyme A Acp Transacylase, EC 2.3.1.38
   acyl carrier protein + Acetyl-CoA ⇌ Acetyl-ACP + Coenzyme A  (cytosol)
   Genes: SA34_RS20710 and SA34_RS20730

14. fatty-acyl-ACP hydrolase
   Decanoyl-ACP (n-C10:0ACP) + Water ⇌ acyl carrier protein + caprate + proton  (cytosol)
   Genes: WP_000425488.1 or SA34_RS26480

15. Malonyl Coenzyme A-Acp Transacylase, EC 2.3.1.85
   acyl carrier protein + Malonyl-CoA ⇌ Coenzyme A + Malonyl-[acyl-carrier protein]  (cytosol)
   Genes: SA34_RS20725

16. (3S)-3-Hydroxyacyl-CoA:NAD+ oxidoreductase
   (S)-3-Hydroxyacyl-CoA + Nicotinamide adenine dinucleotide ⇌ 3-Oxoacyl-CoA + proton + Nicotinamide adenine dinucleotide - reduced  (cytosol)
   Genes: SA34_RS07855 or SA34_RS23800

17. Palmitoyl Coenzyme A Hydrolase, EC 3.1.2.2
   clupanodonyl CoA + Water → clupanodonic acid + Coenzyme A + proton  (cytosol)
   Genes: SA34_RS26480 or WP_000425488.1

18. Palmitoyl Coenzyme A Hydrolase, EC 3.1.2.2
   11Z,14Z,17Z-Eicosatrienoyl Coenzyme A + Water → 11,14,17-Eicosatrienoic acid + Coenzyme A + proton  (cytosol)
   Genes: WP_000425488.1 or SA34_RS26480

19. Palmitoyl Coenzyme A Hydrolase, EC 3.1.2.2
   adrenyl coenzyme A + Water → adrenic acid + Coenzyme A + proton  (cytosol)
   Genes: SA34_RS26480 or WP_000425488.1

20. Palmitoyl-CoA:retinol O-acyltransferase
   O2 + Palmitoyl-CoA (n-C16:0CoA) + All-trans-Retinol → Retinyl Palmitate + Coenzyme A + Water  (cytosol)
   Genes: WP_000086692.1 or SA34_RS07615

21. (5-Glutamyl)-Peptide:Amino-Acid 5-Glutamyltransferase Arachidonic Acid Metabolism, EC 3.4.19.14
   Water + leukotriene C4(2-) ⇌ L-glutamate + Leukotriene D4  (cytosol)
   Genes: WP_001113057.1